# Carbon metabolism - Weeksella virosa
KEGG pathway wvi01200
Organism: Weeksella virosa (Prokaryotes > Bacteria > Bacteroidota > Weeksella)
The steps and any description are KEGG's general ones. This genome's genes are matched to them by orthology.
Class: Pathway map

Carbon metabolism is the most basic aspect of life. This map presents an overall view of central carbon metabolism, where the number of carbons is shown for each compound denoted by a circle, excluding a cofactor (CoA, CoM, THF, or THMPT) that is replaced by an asterisk. The map contains carbon utilization pathways of glycolysis (map00010), pentose phosphate pathway (map00030), and citrate cycle (map00020), and six known carbon fixation pathways (map00710 and map00720) as well as some pathways of methane metabolism (map00680). The six carbon fixation pathways are: (1) reductive pentose phosphate cycle (Calvin cycle) in plants and cyanobacteria that perform oxygenic photosynthesis, (2) reductive citrate cycle in photosynthetic green sulfur bacteria and some chemolithoautotrophs, (3) 3-hydroxypropionate bi-cycle in photosynthetic green nonsulfur bacteria, two variants of 4-hydroxybutyrate pathways in Crenarchaeota called (4) hydroxypropionate-hydroxybutyrate cycle and (5) dicarboxylate-hydroxybutyrate cycle, and (6) reductive acetyl-CoA pathway in methanogenic bacteria.

## Citrate cycle (TCA cycle, Krebs cycle) (module M00009, complete in this genome)
(1) Acetyl-CoA + Oxaloacetate <=> Citrate. Citrate + CoA <=> Acetyl-CoA + H2O + Oxaloacetate (R00351, EC 2.3.3.1). Catalysed by citrate synthase: Weevi_1514.
(2) Citrate => Isocitrate. Citrate <=> cis-Aconitate + H2O (R01325, EC 4.2.1.3). Catalysed by aconitate hydratase: Weevi_0380, Weevi_1255. Then: Isocitrate <=> cis-Aconitate + H2O (R01900, EC 4.2.1.3). Catalysed by aconitate hydratase: Weevi_0380, Weevi_1255. Alternatively: Citrate <=> Isocitrate (R01324, EC 4.2.1.3). Catalysed by aconitate hydratase: Weevi_0380, Weevi_1255.
(3) Isocitrate => 2-Oxoglutarate. Isocitrate + NADP+ <=> Oxalosuccinate + NADPH + H+ (R01899, EC 1.1.1.42). Catalysed by isocitrate dehydrogenase: Weevi_1186. Then: Oxalosuccinate <=> 2-Oxoglutarate + CO2 (R00268, EC 1.1.1.42). Catalysed by isocitrate dehydrogenase: Weevi_1186. Alternatively: Isocitrate + NADP+ <=> 2-Oxoglutarate + CO2 + NADPH + H+ (R00267, EC 1.1.1.42). Catalysed by isocitrate dehydrogenase: Weevi_1186.
(4) 2-Oxoglutarate + Enzyme N6-(lipoyl)lysine => [Dihydrolipoyllysine-residue succinyltransferase] S-succinyldihydrolipoyllysine. 2-Oxoglutarate + Thiamin diphosphate <=> 3-Carboxy-1-hydroxypropyl-ThPP + CO2 (R00621, EC 1.2.4.2). Catalysed by 2-oxoglutarate dehydrogenase E1 component: Weevi_0481. Then: 3-Carboxy-1-hydroxypropyl-ThPP + Enzyme N6-(lipoyl)lysine <=> [Dihydrolipoyllysine-residue succinyltransferase] S-succinyldihydrolipoyllysine + Thiamin diphosphate (R03316, EC 1.2.4.2). Catalysed by 2-oxoglutarate dehydrogenase E1 component: Weevi_0481. Alternatively: 2-Oxoglutarate + Enzyme N6-(lipoyl)lysine <=> [Dihydrolipoyllysine-residue succinyltransferase] S-succinyldihydrolipoyllysine + CO2 (R01700, EC 1.2.4.2). Catalysed by 2-oxoglutarate dehydrogenase E1 component: Weevi_0481.
(5) [Dihydrolipoyllysine-residue succinyltransferase] S-succinyldihydrolipoyllysine => Succinyl-CoA + Enzyme N6-(dihydrolipoyl)lysine. Succinyl-CoA + Enzyme N6-(dihydrolipoyl)lysine <=> CoA + [Dihydrolipoyllysine-residue succinyltransferase] S-succinyldihydrolipoyllysine (R02570, EC 2.3.1.61). Catalysed by 2-oxoglutarate dehydrogenase E2 component (dihydrolipoamide succinyltransferase): Weevi_0480, Weevi_0717.
(6) Enzyme N6-(dihydrolipoyl)lysine => Enzyme N6-(lipoyl)lysine. Enzyme N6-(dihydrolipoyl)lysine + NAD+ <=> Enzyme N6-(lipoyl)lysine + NADH + H+ (R07618, EC 1.8.1.4). Catalysed by dihydrolipoyl dehydrogenase: Weevi_1637, Weevi_1659.
(7) Succinyl-CoA <=> Succinate. ATP + Succinate + CoA <=> ADP + Orthophosphate + Succinyl-CoA (R00405, EC 6.2.1.5). Catalysed by succinyl-CoA synthetase alpha subunit: Weevi_0496; succinyl-CoA synthetase beta subunit: Weevi_0675. Alternatively: Succinyl-CoA + Acetate <=> Acetyl-CoA + Succinate (R10343, EC 2.8.3.18). Catalysed by succinyl-CoA:acetate CoA-transferase: Weevi_0491.
(8) Succinate <=> Fumarate. Quinone + Succinate <=> Hydroquinone + Fumarate (R02164, EC 1.3.5.1). Catalysed by succinate dehydrogenase flavoprotein subunit: Weevi_0470; succinate dehydrogenase iron-sulfur subunit: Weevi_0469; succinate dehydrogenase cytochrome b subunit: Weevi_0471.
(9) Fumarate <=> (S)-Malate. (S)-Malate <=> Fumarate + H2O (R01082, EC 4.2.1.2). Catalysed by fumarate hydratase, class II: Weevi_1868.
(10) (S)-Malate => Oxaloacetate. (S)-Malate + Quinone <=> Oxaloacetate + Hydroquinone (R00361, EC 1.1.5.4). Catalysed by malate dehydrogenase (quinone): Weevi_0563.

## Glycolysis, core module involving three-carbon compounds (module M00002, complete in this genome)
(1) Glycerone phosphate <=> D-Glyceraldehyde 3-phosphate. D-Glyceraldehyde 3-phosphate <=> Glycerone phosphate (R01015, EC 5.3.1.1). Catalysed by triosephosphate isomerase (TIM): Weevi_1499.
(2) D-Glyceraldehyde 3-phosphate <=> 3-Phospho-D-glyceroyl phosphate. D-Glyceraldehyde 3-phosphate + Orthophosphate + NAD+ <=> 3-Phospho-D-glyceroyl phosphate + NADH + H+ (R01061, EC 1.2.1.12). Catalysed by glyceraldehyde 3-phosphate dehydrogenase (phosphorylating): Weevi_1166, Weevi_1530.
(3) 3-Phospho-D-glyceroyl phosphate <=> 3-Phospho-D-glycerate. ATP + 3-Phospho-D-glycerate <=> ADP + 3-Phospho-D-glyceroyl phosphate (R01512, EC 2.7.2.3). Catalysed by phosphoglycerate kinase: Weevi_1018.
(4) 3-Phospho-D-glycerate <=> 2-Phospho-D-glycerate. 2-Phospho-D-glycerate <=> 3-Phospho-D-glycerate (R01518, EC 5.4.2.12). Catalysed by 2,3-bisphosphoglycerate-independent phosphoglycerate mutase: Weevi_0633.
(5) 2-Phospho-D-glycerate <=> Phosphoenolpyruvate. 2-Phospho-D-glycerate <=> Phosphoenolpyruvate + H2O (R00658, EC 4.2.1.11). Catalysed by enolase 1/2/3: Weevi_1513.
(6) Phosphoenolpyruvate => Pyruvate. ATP + Pyruvate <=> ADP + Phosphoenolpyruvate (R00200, EC 2.7.1.40). Catalysed by pyruvate kinase: Weevi_1068.

## Pentose phosphate pathway, non-oxidative phase, fructose-6P => ribose-5P (module M00007, complete in this genome)
(1) D-Fructose 6-phosphate + D-Glyceraldehyde 3-phosphate <=> D-Erythrose 4-phosphate + D-Xylulose 5-phosphate (R01067, EC 2.2.1.1). Catalysed by transketolase: Weevi_0544, Weevi_0546.
(2) D-Erythrose 4-phosphate + D-Fructose 6-phosphate <=> Sedoheptulose 7-phosphate + D-Glyceraldehyde 3-phosphate. Sedoheptulose 7-phosphate + D-Glyceraldehyde 3-phosphate <=> D-Erythrose 4-phosphate + D-Fructose 6-phosphate (R08575, EC 2.2.1.2). Catalysed by transaldolase: Weevi_1653.
(3) Sedoheptulose 7-phosphate + D-Glyceraldehyde 3-phosphate <=> D-Ribose 5-phosphate + D-Xylulose 5-phosphate (R01641, EC 2.2.1.1). Catalysed by transketolase: Weevi_0544, Weevi_0546.
(4) D-Xylulose 5-phosphate <=> D-Ribulose 5-phosphate. D-Ribulose 5-phosphate <=> D-Xylulose 5-phosphate (R01529, EC 5.1.3.1). Catalysed by ribulose-phosphate 3-epimerase: Weevi_1126.
(5) D-Ribulose 5-phosphate <=> D-Ribose 5-phosphate. D-Ribose 5-phosphate <=> D-Ribulose 5-phosphate (R01056, EC 5.3.1.6). Catalysed by ribose 5-phosphate isomerase B: Weevi_1017.

## Glycine cleavage system (module M00621, complete in this genome)
(1) Glycine + Lipoylprotein <=> [Protein]-S8-aminomethyldihydrolipoyllysine + CO2 (R03425, EC 1.4.4.2). Catalysed by glycine cleavage system P protein (glycine dehydrogenase): Weevi_1627.
(2) [Protein]-S8-aminomethyldihydrolipoyllysine + Tetrahydrofolate <=> Dihydrolipoylprotein + 5,10-Methylenetetrahydrofolate + Ammonia (R04125, EC 2.1.2.10). Catalysed by glycine cleavage system T protein (aminomethyltransferase): Weevi_0527.
(3) Dihydrolipoylprotein => Lipoylprotein. Dihydrolipoylprotein + NAD+ <=> Lipoylprotein + NADH + H+ (R03815, EC 1.8.1.4). Catalysed by dihydrolipoyl dehydrogenase: Weevi_1637, Weevi_1659.
(4) From the substrate of step 2: Glycine + Tetrahydrofolate => Ammonia + 5,10-Methylenetetrahydrofolate. Glycine + Tetrahydrofolate + NAD+ <=> 5,10-Methylenetetrahydrofolate + Ammonia + CO2 + NADH + H+ (R01221, EC 1.4.1.27). Catalysed by glycine cleavage system P protein (glycine dehydrogenase): Weevi_1627; dihydrolipoyl dehydrogenase: Weevi_1637, Weevi_1659; glycine cleavage system T protein (aminomethyltransferase): Weevi_0527; glycine cleavage system H protein: Weevi_0822.

## Cysteine biosynthesis, serine => cysteine (module M00021, complete in this genome)
(1) L-Serine => O-Acetyl-L-serine. L-Serine + Acetyl-CoA <=> O-Acetyl-L-serine + CoA (R00586, EC 2.3.1.30). Catalysed by serine O-acetyltransferase: Weevi_1309.
(2) O-Acetyl-L-serine + Hydrogen sulfide => L-Cysteine. O-Acetyl-L-serine + Hydrogen sulfide <=> L-Cysteine + Acetate (R00897, EC 2.5.1.47). Catalysed by cysteine synthase: Weevi_1308.

## Reductive pentose phosphate cycle (Calvin cycle) (module M00165, partly present)
(1) CO2 + D-Ribulose 1,5-bisphosphate => 3-Phospho-D-glycerate. Reaction R00024. No gene is listed for this step.
(2) 3-Phospho-D-glycerate <=> 3-Phospho-D-glyceroyl phosphate. Reaction R01512 (Weevi_1018), as in step 3 of module M00002.
(3) 3-Phospho-D-glyceroyl phosphate <=> D-Glyceraldehyde 3-phosphate. Reaction R01061 (Weevi_1166, Weevi_1530), as in step 2 of module M00002.
(4) D-Glyceraldehyde 3-phosphate <=> Glycerone phosphate. Reaction R01015 (Weevi_1499), as in step 1 of module M00002.
(5) D-Glyceraldehyde 3-phosphate + Glycerone phosphate <=> D-Fructose 1,6-bisphosphate. D-Fructose 1,6-bisphosphate <=> Glycerone phosphate + D-Glyceraldehyde 3-phosphate (R01068, EC 4.1.2.13). Catalysed by fructose-bisphosphate aldolase, class II: Weevi_0668.
(6) D-Fructose 1,6-bisphosphate => D-Fructose 6-phosphate. D-Fructose 1,6-bisphosphate + H2O <=> D-Fructose 6-phosphate + Orthophosphate (R00762, EC 3.1.3.11). Catalysed by fructose-1,6-bisphosphatase I: Weevi_1139.
(7) D-Fructose 6-phosphate + D-Glyceraldehyde 3-phosphate <=> D-Erythrose 4-phosphate + D-Xylulose 5-phosphate. Reaction R01067 (Weevi_0544, Weevi_0546), as in step 1 of module M00007.
(8) D-Erythrose 4-phosphate + Glycerone phosphate => Sedoheptulose 1,7-bisphosphate. Sedoheptulose 1,7-bisphosphate <=> Glycerone phosphate + D-Erythrose 4-phosphate (R01829, EC 4.1.2.13). Catalysed by fructose-bisphosphate aldolase, class II: Weevi_0668.
(9) From the product of step 7: D-Erythrose 4-phosphate + D-Fructose 6-phosphate <=> Sedoheptulose 7-phosphate + D-Glyceraldehyde 3-phosphate. Reaction R08575 (Weevi_1653), as in step 2 of module M00007.
(10) From the product of step 8: Sedoheptulose 1,7-bisphosphate => Sedoheptulose 7-phosphate. Reaction R01845. No gene is listed for this step.
(11) Sedoheptulose 7-phosphate + D-Glyceraldehyde 3-phosphate <=> D-Ribose 5-phosphate + D-Xylulose 5-phosphate. Reaction R01641 (Weevi_0544, Weevi_0546), as in step 3 of module M00007.
(12) D-Ribose 5-phosphate <=> D-Ribulose 5-phosphate. Reaction R01056 (Weevi_1017), as in step 5 of module M00007.
(13) From the product of step 11: D-Xylulose 5-phosphate <=> D-Ribulose 5-phosphate. Reaction R01529 (Weevi_1126), as in step 4 of module M00007.
(14) D-Ribulose 5-phosphate => D-Ribulose 1,5-bisphosphate. Reaction R01523. No gene is listed for this step.

## Glycolysis (Embden-Meyerhof pathway), glucose => pyruvate (module M00001, partly present)
(1) alpha-D-Glucose => alpha-D-Glucose 6-phosphate. Reaction R01786 or R02189 or R09085. No gene is listed for this step.
(2) alpha-D-Glucose 6-phosphate <=> D-Fructose 6-phosphate (R13199, EC 5.3.1.9). Catalysed by glucose-6-phosphate isomerase: Weevi_0849.
(3) D-Fructose 6-phosphate => D-Fructose 1,6-bisphosphate. ATP + D-Fructose 6-phosphate <=> ADP + D-Fructose 1,6-bisphosphate (R00756, EC 2.7.1.11). Catalysed by 6-phosphofructokinase 1: Weevi_1531.
(4) D-Fructose 1,6-bisphosphate <=> Glycerone phosphate + D-Glyceraldehyde 3-phosphate. Reaction R01068 (Weevi_0668), as in step 5 of module M00165.
(5) Glycerone phosphate <=> D-Glyceraldehyde 3-phosphate. Reaction R01015 (Weevi_1499), as in step 1 of module M00002.
(6) D-Glyceraldehyde 3-phosphate <=> 3-Phospho-D-glyceroyl phosphate. Reaction R01061 (Weevi_1166, Weevi_1530), as in step 2 of module M00002.
(7) 3-Phospho-D-glyceroyl phosphate <=> 3-Phospho-D-glycerate. Reaction R01512 (Weevi_1018), as in step 3 of module M00002.
(8) 3-Phospho-D-glycerate <=> 2-Phospho-D-glycerate. Reaction R01518 (Weevi_0633), as in step 4 of module M00002.
(9) 2-Phospho-D-glycerate <=> Phosphoenolpyruvate. Reaction R00658 (Weevi_1513), as in step 5 of module M00002.
(10) Phosphoenolpyruvate => Pyruvate. Reaction R00200 (Weevi_1068), as in step 6 of module M00002.

## Serine biosynthesis, glycerate-3P => serine (module M00020, partly present)
(1) 3-Phospho-D-glycerate => 3-Phosphonooxypyruvate. 3-Phospho-D-glycerate + NAD+ <=> 3-Phosphonooxypyruvate + NADH + H+ (R01513, EC 1.1.1.95). Catalysed by D-3-phosphoglycerate dehydrogenase / 2-oxoglutarate reductase: Weevi_0416, Weevi_1011.
(2) 3-Phosphonooxypyruvate => O-Phospho-L-serine. O-Phospho-L-serine + 2-Oxoglutarate <=> 3-Phosphonooxypyruvate + L-Glutamate (R04173, EC 2.6.1.52). Catalysed by phosphoserine aminotransferase: Weevi_0417.
(3) O-Phospho-L-serine => L-Serine. Reaction R00582. No gene is listed for this step.

## Propanoyl-CoA metabolism, propanoyl-CoA => succinyl-CoA (module M00741, partly present)
(1) Propanoyl-CoA => (S)-Methylmalonyl-CoA. Reaction R01859. No gene is listed for this step.
(2) (S)-Methylmalonyl-CoA => (R)-Methylmalonyl-CoA. (R)-Methylmalonyl-CoA <=> (S)-Methylmalonyl-CoA (R02765, EC 5.1.99.1). Catalysed by methylmalonyl-CoA/ethylmalonyl-CoA epimerase: Weevi_0037.
(3) (R)-Methylmalonyl-CoA <=> Succinyl-CoA (R00833, EC 5.4.99.2). Catalysed by methylmalonyl-CoA mutase: Weevi_1269, Weevi_1811.

## Further reactions
* Acetyl-CoA => Malonyl-CoA. ATP + Acetyl-CoA + HCO3- <=> ADP + Orthophosphate + Malonyl-CoA (R00742, EC 6.4.1.2). Catalysed by acetyl-CoA carboxylase, biotin carboxylase subunit: Weevi_1452; acetyl-CoA carboxylase carboxyl transferase subunit alpha: Weevi_1939; acetyl-CoA carboxylase carboxyl transferase subunit beta: Weevi_0669; acetyl-CoA carboxylase biotin carboxyl carrier protein: Weevi_1451.
* Crotonoyl-CoA <=> (S)-3-Hydroxybutanoyl-CoA. (S)-3-Hydroxybutanoyl-CoA <=> Crotonoyl-CoA + H2O (R03026, EC 4.2.1.150). Catalysed by short-chain-enoyl-CoA hydratase: Weevi_0926.
* (S)-3-Hydroxybutanoyl-CoA <=> Acetoacetyl-CoA. (S)-3-Hydroxybutanoyl-CoA + NAD+ <=> Acetoacetyl-CoA + NADH + H+ (R01975, EC 1.1.1.35). Catalysed by 3-hydroxyacyl-CoA dehydrogenase: Weevi_0400.
* Acetoacetyl-CoA <=> Acetyl-CoA. 2 Acetyl-CoA <=> CoA + Acetoacetyl-CoA (R00238, EC 2.3.1.9). Catalysed by acetyl-CoA C-acetyltransferase: Weevi_1938.
* (2S)-Ethylmalonyl-CoA <=> (2R)-Ethylmalonyl-CoA (R09979, EC 5.1.99.1). Catalysed by methylmalonyl-CoA/ethylmalonyl-CoA epimerase: Weevi_0037.
* Hydrogen peroxide => Oxygen. 2 Hydrogen peroxide <=> Oxygen + 2 H2O (R00009, EC 1.11.1.6). Catalysed by catalase: Weevi_2052.
* Glycine => L-Serine. 5,10-Methylenetetrahydrofolate + Glycine + H2O <=> Tetrahydrofolate + L-Serine (R00945, EC 2.1.2.1). Catalysed by glycine hydroxymethyltransferase: Weevi_1303.
* Coenzyme M 7-mercaptoheptanoylthreonine-phosphate heterodisulfide => Coenzyme B + Coenzyme M. Coenzyme M 7-mercaptoheptanoylthreonine-phosphate heterodisulfide + Dihydromethanophenazine <=> Coenzyme B + Coenzyme M + Methanophenazine (R04540, EC 1.8.98.1). Catalysed by heterodisulfide reductase subunit D: Weevi_1441.
* Acetate => Acetyl-CoA. ATP + Acetate + CoA <=> AMP + Diphosphate + Acetyl-CoA (R00235, EC 6.2.1.1). Catalysed by acetyl-CoA synthetase: Weevi_1470.
* 10-Formyltetrahydrofolate => 5,10-Methenyltetrahydrofolate. 5,10-Methenyltetrahydrofolate + H2O <=> 10-Formyltetrahydrofolate + H+ (R01655, EC 3.5.4.9). Catalysed by methylenetetrahydrofolate dehydrogenase (NADP+) / methenyltetrahydrofolate cyclohydrolase: Weevi_1060.
* 5,10-Methenyltetrahydrofolate => 5,10-Methylenetetrahydrofolate. 5,10-Methylenetetrahydrofolate + NADP+ <=> 5,10-Methenyltetrahydrofolate + NADPH (R01220, EC 1.5.1.5). Catalysed by methylenetetrahydrofolate dehydrogenase (NADP+) / methenyltetrahydrofolate cyclohydrolase: Weevi_1060.
* Oxaloacetate => Phosphoenolpyruvate. ATP + Oxaloacetate <=> ADP + Phosphoenolpyruvate + CO2 (R00341, EC 4.1.1.49). Catalysed by phosphoenolpyruvate carboxykinase (ATP): Weevi_1073.
* D-Ribose 5-phosphate <=> 5-Phospho-alpha-D-ribose 1-diphosphate. ATP + D-Ribose 5-phosphate <=> AMP + 5-Phospho-alpha-D-ribose 1-diphosphate (R01049, EC 2.7.6.1). Catalysed by ribose-phosphate pyrophosphokinase: Weevi_0881.
* Pyruvate => Acetyl-CoA. Pyruvate + CoA + NAD+ <=> Acetyl-CoA + CO2 + NADH + H+ (R00209, EC 1.2.1.104). Catalysed by pyruvate dehydrogenase E1 component subunit alpha: Weevi_1492; pyruvate dehydrogenase E1 component subunit beta: Weevi_0968; dihydrolipoyl dehydrogenase: Weevi_1637, Weevi_1659; pyruvate dehydrogenase E2 component (dihydrolipoyllysine-residue acetyltransferase): Weevi_1493.
* (S)-3-Hydroxybutanoyl-CoA <=> Acetoacetyl-CoA. (S)-3-Hydroxybutanoyl-CoA + NADP+ <=> Acetoacetyl-CoA + NADPH + H+ (R01976, EC 1.1.1.157). Catalysed by 3-hydroxybutyryl-CoA dehydrogenase: Weevi_1183.
* 2-Oxoglutarate => Succinyl-CoA. 2-Oxoglutarate + CoA + NAD+ <=> Succinyl-CoA + CO2 + NADH + H+ (R08549, EC 1.2.1.105). Catalysed by 2-oxoglutarate dehydrogenase E1 component: Weevi_0481; dihydrolipoyl dehydrogenase: Weevi_1637, Weevi_1659; 2-oxoglutarate dehydrogenase E2 component (dihydrolipoamide succinyltransferase): Weevi_0480, Weevi_0717.
* alpha-D-Glucose 6-phosphate <=> beta-D-Fructose 6-phosphate (R02740, EC 5.3.1.9). Catalysed by glucose-6-phosphate isomerase: Weevi_0849.
* L-Serine => Ammonia + Pyruvate. L-Serine <=> Pyruvate + Ammonia (R00220, EC 4.3.1.17, 4.3.1.19). Catalysed by L-serine dehydratase: Weevi_1731; threonine dehydratase: Weevi_0075.

## Modules complete in this genome
* Cysteine biosynthesis, serine => cysteine (M00021)
* Citrate cycle, first carbon oxidation, oxaloacetate => 2-oxoglutarate (M00010)
* Citrate cycle, second carbon oxidation, 2-oxoglutarate => oxaloacetate (M00011)
* Glycolysis, core module involving three-carbon compounds (M00002)
* PRPP biosynthesis, ribose-5P => PRPP (M00005)
* Pentose phosphate pathway, non-oxidative phase, fructose-6P => ribose-5P (M00007)
* Citrate cycle (TCA cycle, Krebs cycle) (M00009)
* Glycine cleavage system (M00621)
* Pyruvate oxidation, pyruvate => acetyl-CoA (M00307)
